AGORA2 Enterococcus faecalis D32: Aminosugar metabolism
Organism: Enterococcus faecalis D32
14 reactions and 27 genes.

1. N-Acetylglucosamine Kinase (ACGAMK), EC 2.7.1.59
   N-acetyl-D-glucosamine + ATP => N-acetyl-D-glucosamine 6-phosphate(2-) + ADP + H+  (cytosol)
   Rhea 17420; KEGG R01201; MetaNetX MNXR95249

2. Phosphoacetylglucosamine Mutase (ACGAMPM), EC 5.4.2.3
   N-acetyl-D-glucosamine 6-phosphate(2-) <=> N-Acetyl-D-glucosamine 1-phosphate  (cytosol)
   Genes: WP_002356179.1 or EFD32_RS00665
   MetaNetX MNXR95250

3. UDP-N-Acetylglucosamine Diphosphorylase (UAGDP), EC 2.7.7.23
   N-Acetyl-D-glucosamine 1-phosphate + H+ + UTP => Diphosphate + UDP-N-acetyl-alpha-D-glucosamine(2-)  (cytosol)
   Genes: 1206105.3.56_5_4.peg
   MetaNetX MNXR105033

4. UDP-N-acetylglucosamine 2-epimerase (UAG2E), EC 5.1.3.14
   UDP-N-acetyl-alpha-D-glucosamine(2-) <=> UDP-N-acetyl-D-mannosamine  (cytosol)
   Genes: EFD32_RS13035 or WP_002402063.1 or WP_014862288.1 or EFD32_RS09845
   MetaNetX MNXR55976

5. beta-1,4-N-acetylmannosaminyltransferase (UACMAMAT), EC 2.4.1.187
   UDP-N-acetyl-D-mannosamine + Undecaprenyl diphospho N-acetyl-glucosamine <=> N-Acetyl-beta-D-mannosaminyl-1,4-N-acetyl-D- glucosaminyldiphosphoundecaprenol + H+ + UDP  (cytosol)
   MetaNetX MNXR71097

6. UDP-N-acetyl-D-glucosamine 2-epimerase (Hydrolysis) (UAG2EMA), EC 3.2.1.183, 5.1.3.14, 5.1.3.7
   H2O + UDP-N-acetyl-alpha-D-glucosamine(2-) <=> N-acetyl-D-mannosamine + H+ + UDP  (cytosol)
   Genes: EFD32_RS13035 or WP_014862288.1 or WP_002402063.1 or EFD32_RS09845
   KEGG R00414; MetaNetX MNXR105025

7. N-Acetyl-D-Mannosamine Kinase (AMANK), EC 2.7.1.60
   N-acetyl-D-mannosamine + ATP => N-acetyl-D-mannosamine 6-phosphate(2-) + ADP + H+  (cytosol)
   Genes: WP_002360061.1
   Rhea 25256; KEGG R02705; MetaNetX MNXR95805

8. N-acetylmannosamine 6-phosphate epimerase (AMANAPEr), EC 5.1.3.9
   N-acetyl-D-mannosamine 6-phosphate(2-) <=> N-acetyl-D-glucosamine 6-phosphate(2-)  (cytosol)
   Genes: WP_002370615.1
   MetaNetX MNXR81674

9. N-Acetylglucosamine-6-Phosphate Deacetylase (AGDC), EC 3.5.1.25
   N-acetyl-D-glucosamine 6-phosphate(2-) + H2O => Acetate + D-Glucosamine 6-phosphate  (cytosol)
   Genes: WP_002357814.1 or EFD32_RS05900 or WP_002386286.1 or EFD32_RS13570
   Rhea 22939; KEGG R02059; MetaNetX MNXR95528

10. Glucosamine-6-Phosphate Deaminase (G6PDA), EC 3.5.99.6
   D-Glucosamine 6-phosphate + H2O => D-Fructose 6-phosphate + Ammonium  (cytosol)
   Genes: WP_002355352.1 or EFD32_RS02160 or EFD32_RS02085
   Rhea 12175; KEGG R00765; MetaNetX MNXR99905

11. Glutamine-Fructose-6-Phosphate Transaminase (GF6PTA), EC 2.6.1.16
   D-Fructose 6-phosphate + L-glutamine => D-Glucosamine 6-phosphate + L-glutamate  (cytosol)
   Genes: 1206105.3.1619.peg or 1206105.3.1754.peg
   MetaNetX MNXR100107

12. UDP-N-Acetylglucosamine 4-Epimerase (UAG4E), EC 5.1.3.7
   UDP-N-acetyl-alpha-D-glucosamine(2-) <=> UDP-N-acetyl-D-galactosamine(2-)  (cytosol)
   Genes: WP_014862290.1 or EFD32_RS04695 or EFD32_RS09165 or EFD32_RS02505 or EFD32_RS12355
   MetaNetX MNXR55978

13. UDP-N-acetylglucosamine 1-carboxyvinyltransferase (EC 2.5.1.7) (UAGCVT_r)
   Phosphoenolpyruvate + UDP-N-acetyl-alpha-D-glucosamine(2-) <=> phosphate + UDP-N-acetyl-3-O-(1-carboxyvinyl)-D-glucosamine  (cytosol)
   Genes: WP_002356562.1 or EFD32_RS05180 or EFD32_RS11225 or WP_002357969.1
   MetaNetX MNXR55980

14. UDPglucosamine 4-epimerase (G4E)
   UDP-glucosamine <=> UDP-galactosamine  (cytosol)
   Genes: EFD32_RS04695 or WP_014862290.1 or EFD32_RS12355 or EFD32_RS09165 or EFD32_RS02505

Genes: WP_002356179.1, EFD32_RS00665, WP_002357814.1, EFD32_RS05900, WP_002386286.1, EFD32_RS13570, WP_002370615.1, WP_002360061.1, EFD32_RS04695, WP_014862290.1, EFD32_RS12355, EFD32_RS09165, EFD32_RS02505, WP_002355352.1, EFD32_RS02160, EFD32_RS02085, 1206105.3.1619.peg, 1206105.3.1754.peg, EFD32_RS13035, WP_002402063.1, WP_014862288.1, EFD32_RS09845, WP_002356562.1, EFD32_RS05180, EFD32_RS11225, WP_002357969.1, 1206105.3.56_5_4.peg